Path2Models BMID000000142597: Styrene degradation
Organism: Escherichia coli O104:H4 (strain 2009EL-2071)
1 reaction and 1 gene.
The model assigns no subsystems; reactions are grouped by the KEGG pathway of their KEGG reaction, so a group may be only a fragment of its pathway. Arrows are two-way because the pipeline did not curate directions.

1. Phenylacetaldehyde:NAD+ oxidoreductase, EC 1.2.1.39, 1.2.1.5
   H2O + phenylacetaldehyde + NAD(+) <=> 2 H(+) + NADH(2-) + phenylacetate  (intracellular)
   Genes: O3O_12085